# Cardiolipin Biosynthesis CL(8:0/i-12:0/14:0/i-16:0) (SMP0428459)

Organism: Mus musculus
Category: Metabolite Pathway / Metabolic

## Description
Cardiolipin (CL) is an important component of the inner mitochondrial membrane where it constitutes about 20% of the total lipid composition. It is essential for the optimal function of numerous enzymes that are involved in mitochondrial energy metabolism (Wikipedia). Cardiolipin biosynthesis occurs mainly in the mitochondria, but there also exists an alternative synthesis route for CDP-diacylglycerol that takes place in the endoplasmic reticulum. This second route may supplement this pathway. All membrane-localized enzymes are coloured dark green in the image. First, dihydroxyacetone phosphate (or glycerone phosphate) from glycolysis is used by the cytosolic enzyme glycerol-3-phosphate dehydrogenase [NAD(+)] to synthesize sn-glycerol 3-phosphate. Second, the mitochondrial outer membrane enzyme glycerol-3-phosphate acyltransferase esterifies an acyl-group to the sn-1 position of sn-glycerol 3-phosphate to form 1-acyl-sn-glycerol 3-phosphate (lysophosphatidic acid or LPA). Third, the enzyme 1-acyl-sn-glycerol-3-phosphate acyltransferase converts LPA into phosphatidic acid (PA or 1,2-diacyl-sn-glycerol 3-phosphate) by esterifying an acyl-group to the sn-2 position of the glycerol backbone. PA is then transferred to the inner mitochondrial membrane to continue cardiolipin synthesis. Fourth, magnesium-dependent phosphatidate cytidylyltransferase catalyzes the conversion of PA into CDP-diacylglycerol. Fifth, CDP-diacylglycerol--glycerol-3-phosphate 3-phosphatidyltransferase synthesizes phosphatidylglycerophosphate (PGP). Sixth, phosphatidylglycerophosphatase and protein-tyrosine phosphatase dephosphorylates PGP to form phosphatidylglycerol (PG). Last, cardiolipin synthase catalyzes the synthesis of cardiolipin by transferring a phosphatidyl group from a second CDP-diacylglycerol to PG. It requires a divalent metal cation cofactor.

## Proteins
Glycerol-3-phosphate dehydrogenase [NAD(+)], cytoplasmic (Gpd1, P13707); Glycerol-3-phosphate dehydrogenase [NAD(+)], cytoplasmic (Gpd1, Q5DTS5); 1-Acyl-sn-glycerol-3-phosphate acyltransferase epsilon (Agpat5, Q9D1E8); 1-acyl-sn-glycerol-3-phosphate acyltransferase epsilon (Agpat5, Q8CGN6); Phosphatidate cytidylyltransferase 2 (Cds2, Q99L43); Phosphatidate cytidylyltransferase 2 (Cds2, Q6NSU1); CDP-diacylglycerol--glycerol-3-phosphate 3-phosphatidyltransferase, mitochondrial (Pgs1, Q8BHF7); CDP-diacylglycerol--glycerol-3-phosphate 3-phosphatidyltransferase, mitochondrial (Pgs1, Q8R4R7); Phosphatidylglycerophosphatase and protein-tyrosine phosphatase 1 (Ptpmt1, Q66GT5); Phosphatidylglycerophosphatase and protein-tyrosine phosphatase 1 (Ptpmt1, Q9D622); Glycerol-3-phosphate acyltransferase; Cardiolipin synthase

## Genes in the diagram
Gpam, Crls1

## Metabolites
Coenzyme A; Cytidine monophosphate; Cytidine triphosphate; Dihydroxyacetone phosphate; Glycerol 3-phosphate; Hydrogen Ion; Isododecanoyl-CoA; LysoPA(8:0/0:0); NAD; NADH; Octanoyl-CoA; PA(8:0/i-12:0); PG(16:0/16:0); Phosphate; Pyrophosphate; Water

## Reactions among these elements
1. Dihydroxyacetone phosphate + NADH => Glycerol 3-phosphate + NAD; catalyst: Glycerol-3-phosphate dehydrogenase [NAD(+)], cytoplasmic (Gpd1)
2. Octanoyl-CoA + Glycerol 3-phosphate => Coenzyme A + LysoPA(8:0/0:0); catalyst: Glycerol-3-phosphate acyltransferase (Gpam)
3. LysoPA(8:0/0:0) + Isododecanoyl-CoA => Coenzyme A + PA(8:0/i-12:0); catalyst: 1-Acyl-sn-glycerol-3-phosphate acyltransferase epsilon

## References
PMID 3027100, PMID 3755721, PMID 3015943, PMID 1721057, PMID 16682971, PMID 16141072